A KEGG organism pathway
Organism: Trichoderma reesei QM6a (Eukaryotes > Fungi > Ascomycetes > Sordariomycetes)
Genes are placed on KEGG's reference pathway by orthology. The organism may not use every step.

[Genes]
  TRIREDRAFT_62651: hypothetical protein [K08745; EC 6.2.1.-]
  TRIREDRAFT_22148: serine palmitoyl CoA transferase subunit-like protein [K00654; EC 2.3.1.50]
  TRIREDRAFT_46463: serine palmitoyl transferase subunit [K00654; EC 2.3.1.50]
  TRIREDRAFT_107323: hypothetical protein [K04708; EC 1.1.1.102]
  TRIREDRAFT_77227: glycosyltransferase family 21 [K00720; EC 2.4.1.80]
  TRIREDRAFT_53220: hypothetical protein [K08726; EC 3.3.2.10, 3.1.3.76]
  TRIREDRAFT_57045: hypothetical protein [K08726; EC 3.3.2.10, 3.1.3.76]
  TRIREDRAFT_74884: hypothetical protein [K04382; EC 3.1.3.16]
  TRIREDRAFT_21324: hypothetical protein [K03456]
  TRIREDRAFT_120545: hypothetical protein [K04354]
  TRIREDRAFT_77135: hypothetical protein [K11584]
  TRIREDRAFT_65735: peptidase C1B-like protein [K01372; EC 3.4.22.40]

This pathway is Cornified envelope formation - Trichoderma reesei QM6a.
KEGG pathway tre04382
Class: Organismal Systems > Development and regeneration
